Gut microbiome atlas model msp_0243: Glycerophospholipid metabolism
Organism: [Clostridium] sp. CAG:253 (metagenomic species pangenome msp_0243)
17 reactions.
The model file names no subsystems; reactions are grouped by the subsystem or pathway that their identifiers have in BiGG, VMH, KEGG or MetaCyc, so a group may be only a fragment of its pathway.

1. Phosphatidylcholine phosphatidohydrolase (rxn05963), EC 3.1.4.4
   H2O + Lecithin => Choline + 1,2-diacyl-sn-glycerol 3-phosphate  (cytosol)

2. CTP:phosphatidate cytidyltransferase (rxn06043), EC 2.7.7.41
   CTP + 1,2-diacyl-sn-glycerol 3-phosphate <=> PPi + CDP-diacylglycerol  (cytosol)

3. CDPdiacylglycerol:sn-glycerol-3-phosphate 3-phosphatidyltransferase (rxn06045), EC 2.7.8.5
   Glycerol-3-phosphate + CDP-diacylglycerol => CMP + Phosphatidylglycerophosphate  (cytosol)

4. Phosphatidylglycerophosphate phosphohydrolase (rxn06080), EC 3.1.3.27
   H2O + Phosphatidylglycerophosphate => Phosphate + H+ + Phosphatidylglycerol  (cytosol)

5. cardiolipin synthase (rxn07267), EC 2.7.8.-
   2 Phosphatidylglycerol <=> Glycerol + Cardiolipin  (cytosol)

6. Phsophatidyl-L-serine carboxy-lyase (rxn06090), EC 4.1.1.65
   H+ + ps_BS => CO2 + Phosphatidylethanolamine  (cytosol)

7. Phosphatidylethanolamine phosphatidohydrolase (rxn06086), EC 3.1.4.4
   H2O + H+ + Phosphatidylethanolamine => Aminoethanol + 1,2-diacyl-sn-glycerol 3-phosphate  (cytosol)

8. S-Adenosyl-L-methionine:phosphatidylethanolamine N-methyltransferase (rxn06091), EC 2.1.1.17
   S-Adenosyl-L-methionine + Phosphatidylethanolamine => S-Adenosyl-homocysteine + H+ + Phosphatidyl-N-methylethanolamine  (cytosol)

9. S-Adenosyl-L-methionine:phosphodimethylethanolamine (rxn04682), EC 2.1.1.103
   S-Adenosyl-homocysteine + H+ + Phosphocholine => S-Adenosyl-L-methionine + Phosphodimethylethanolamine  (cytosol)

10. S-Adenosyl-L-methionine:ethanolamine-phosphate N-methyltransferase (rxn01478), EC 2.1.1.103
   S-Adenosyl-L-methionine + Phosphoethanolamine => S-Adenosyl-homocysteine + H+ + N-Methylethanolamine phosphate  (cytosol)

11. S-Adenosyl-L-methionine:phosphatidyl-N-methylethanolamine (rxn05970), EC 2.1.1.71
   S-Adenosyl-homocysteine + H+ + Lecithin => S-Adenosyl-L-methionine + Phosphatidyl-N-dimethylethanolamine  (cytosol)

12. S-Adenosyl-L-methionine:methylethanolamine phosphate (rxn04681), EC 2.1.1.103
   S-Adenosyl-L-methionine + N-Methylethanolamine phosphate => S-Adenosyl-homocysteine + H+ + Phosphodimethylethanolamine  (cytosol)

13. S-Adenosyl-L-methionine:phosphatidyl-N-methylethanolamine (rxn06376), EC 2.1.1.71
   S-Adenosyl-L-methionine + Phosphatidyl-N-methylethanolamine <=> S-Adenosyl-homocysteine + Phosphatidyl-N-dimethylethanolamine  (cytosol)

14. sn-Glycerol-3-phosphate:NAD+ 2-oxidoreductase (rxn00611), EC 1.1.1.8, 1.1.1.94, 1.1.1.261
   NADH + H+ + Glycerone-phosphate => NAD + Glycerol-3-phosphate  (cytosol)

15. sn-Glycerol-3-phosphate:oxygen 2-oxidoreductase (rxn00614), EC 1.1.3.21
   O2 + Glycerol-3-phosphate => H2O2 + Glycerone-phosphate  (cytosol)

16. sn-Glycerol-3-phosphate:(acceptor) 2-oxidoreductase (rxn00616), EC 1.1.99.5
   FAD + Glycerol-3-phosphate <=> Glycerone-phosphate + FADH2  (cytosol)

17. CTP:sn-glycerol-3-phosphate cytidylyltransferase (rxn00621), EC 2.7.7.39
   CTP + Glycerol-3-phosphate <=> PPi + CDPglycerol  (cytosol)